Cardiolipin Biosynthesis CL(i-16:0/i-16:0/i-17:0/i-24:0) (PW467614)

Organism: Homo sapiens
Category: Metabolic

Reactions among these elements
1. Dihydroxyacetone phosphate + NADH => Glycerol 3-phosphate + NAD; enzyme: Glycerol-3-phosphate dehydrogenase [NAD(+)], cytoplasmic (GPD1)

Proteins
Glycerol-3-phosphate dehydrogenase [NAD(+)], cytoplasmic (GPD1, P21695); 1-Acyl-sn-glycerol-3-phosphate acyltransferase epsilon (AGPAT5, Q9NUQ2); Phosphatidate cytidylyltransferase 2 (CDS2, O95674); CDP-diacylglycerol--glycerol-3-phosphate 3-phosphatidyltransferase, mitochondrial (PGS1, Q32NB8); Phosphatidylglycerophosphatase and protein-tyrosine phosphatase 1 (PTPMT1, Q8WUK0); Cardiolipin synthase (CRLS1, Q9UJA2); Glycerol-3-phosphate acyltransferase

Genes in the diagram
GPAM

Metabolites
CDP-DG(i-16:0/i-16:0); CDP-DG(i-17:0/i-24:0); Coenzyme A; Cytidine monophosphate; Cytidine triphosphate; Dihydroxyacetone phosphate; Glycerol 3-phosphate; Hydrogen Ion; Isohexadecanoyl-CoA; NAD; NADH; PG(16:0/16:0); Phosphate; Pyrophosphate; Water

Summary
Cardiolipin (CL) is an important component of the inner mitochondrial membrane where it constitutes about 20% of the total lipid composition. It is essential for the optimal function of numerous enzymes that are involved in mitochondrial energy metabolism (Wikipedia). Cardiolipin biosynthesis occurs mainly in the mitochondria, but there also exists an alternative synthesis route for CDP-diacylglycerol that takes place in the endoplasmic reticulum. This second route may supplement this pathway. All membrane-localized enzymes are coloured dark green in the image. First, dihydroxyacetone phosphate (or glycerone phosphate) from glycolysis is used by the cytosolic enzyme glycerol-3-phosphate dehydrogenase [NAD(+)] to synthesize sn-glycerol 3-phosphate. Second, the mitochondrial outer membrane enzyme glycerol-3-phosphate acyltransferase esterifies an acyl-group to the sn-1 position of sn-glycerol 3-phosphate to form 1-acyl-sn-glycerol 3-phosphate (lysophosphatidic acid or LPA). Third, the enzyme 1-acyl-sn-glycerol-3-phosphate acyltransferase converts LPA into phosphatidic acid (PA or 1,2-diacyl-sn-glycerol 3-phosphate) by esterifying an acyl-group to the sn-2 position of the glycerol backbone. PA is then transferred to the inner mitochondrial membrane to continue cardiolipin synthesis. Fourth, magnesium-dependent phosphatidate cytidylyltransferase catalyzes the conversion of PA into CDP-diacylglycerol. Fifth, CDP-diacylglycerol--glycerol-3-phosphate 3-phosphatidyltransferase synthesizes phosphatidylglycerophosphate (PGP). Sixth, phosphatidylglycerophosphatase and protein-tyrosine phosphatase dephosphorylates PGP to form phosphatidylglycerol (PG). Last, cardiolipin synthase catalyzes the synthesis of cardiolipin by transferring a phosphatidyl group from a second CDP-diacylglycerol to PG. It requires a divalent metal cation cofactor.

References
PMID 16678169, PMID 21173190, PMID 16460752